74426.49 (emmamglass/ProbioticsAndWomensHealth), a genome-scale metabolic model of Collinsella aerofaciens: subsystems with one or two reactions
The model file names no subsystems; reactions are grouped by the subsystem or pathway that their identifiers have in BiGG, VMH, KEGG or MetaCyc, so a group may be only a fragment of its pathway.
Identifiers like caer:CSV91_01210 are KEGG genes, often of other species, which seem to stand in for this genome's matching genes.

1. rxn11510, EC 2.7.1.-, 2.7.1.218
   ATP + fructoselysine ⇌ Fructoselysine 6-phosphate + ADP + H+  (cytosol)
   Genes: caer:CSV91_01210 or caer:CSV91_08930
Subsystem: fructoselysine and psicoselysine degradation

1. acetyl-CoA:demethylphosphinothricin N-acetyltransferase, EC 2.3.1.-, 2.3.1.183
   Demethylphosphinothricin + Acetyl-CoA ⇌ CoA + N-Adpt + H+  (cytosol)
   Genes: ag:CAA35093
Subsystem: Phosphonate and phosphinate metabolism

1. scyllo-inositol:NADP+ oxidoreductase, EC 1.1.1.-, 1.1.1.371
   scyllo-Inositol + NADP ⇌ 2-Inosose + NADPH + H+  (cytosol)
   Genes: bui:AX768_08355 or caer:CSV91_01080
Subsystem: Inositol phosphate metabolism

1. rxn07573, EC 1.1.1.-
   3-Oxostearoyl-CoA + NADPH + H+ ⇌ 3-Hydroxystearoyl-CoA + NADP  (cytosol)
   Genes: caer:CSV91_05265 or caer:CSV91_00265 or caer:CSV91_06025
Subsystem: Biosynthesis of unsaturated fatty acids

1. 1-deoxy-1-imino-D-erythrose 4-phosphate synthase, EC 2.2.1.1
   ribose-5-phosphate + Aminofructose 6-phosphate ⇌ Iminoerythrose 4-phosphate + Sedoheptulose7-phosphate  (cytosol)
   Genes: caer:CSV91_04820 or apv:Apar_0129 or caer:CSV91_08190 or caer:CSV91_08195 or caer:CSV91_04815
Subsystem: Biosynthesis of ansamycins

1. octanoyl-[acp]:protein N6-octanoyltransferase, EC 2.3.1.181
   Apoprotein + Octanoyl-ACP ⇌ Protein N6-(octanoyl)lysine + ACP + H+  (cytosol)
   Genes: pgn:PGN_1131
Subsystem: Lipoic acid metabolism

1. (R)-Prunasin beta-D-glucohydrolase, EC 3.2.1.118
   H2O + (R)-Prunasin ⇌ Mandelonitrile + ALPHA-D-GLUCOSE  (cytosol)
   Genes: noa:BKM31_32915 or now:GBF35_11770 or psei:GCE65_08370
2. amygdalin beta-glucosidase, EC 3.2.1.117
   (R)-Prunasin + ALPHA-D-GLUCOSE ⇌ (R)-Amygdalin + H2O  (cytosol)
   Genes: noa:BKM31_32915 or now:GBF35_11770 or psei:GCE65_08370
Subsystem: Cyanoamino acid metabolism

1. Acetyl-Coa:Phosphate Acetyltransferase, EC 2.3.1.8
   Phosphate + Acetyl-CoA ⇌ CoA + Acetylphosphate  (cytosol)
   Genes: caer:CSV91_01420 or caer:CSV91_00995
2. Acetate Kinase (Ec:2.7.2.1), EC 2.7.2.15
   ATP + Acetate ⇌ ADP + Acetylphosphate  (cytosol)
   Genes: caer:CSV91_01410 or caer:CSV91_01415
Subsystem: Taurine and hypotaurine metabolism

1. 3-Ketolactose Hydrolase, EC 3.2.1.23
   3-Ketolactose + H2O ⇌ 3-Keto-beta-D-galactose + beta-D-Glucose  (cytosol)
   Genes: lrs:PX52LOC_03356 or pms:KNP414_06207
Subsystem: lactose degradation II

1. R06099, EC 3.2.1.23
   LacCer + H2O ⇌ alpha-D-Galactose + Glucocerebroside  (cytosol)
   Genes: lrs:PX52LOC_03356 or pms:KNP414_06207
2. Sulfatide sulfohydrolase, EC 3.1.6.1, 3.1.6.8
   Sulfatide + H2O ⇌ Cerebroside + Sulfate + H+  (cytosol)
   Genes: vir:X953_15095
Subsystem: Sphingolipid metabolism

1. ATP:molybdopterin adenylyltransferase, EC 2.7.7.75
   Molybdopterin + ATP ⇌ 5'-O-{[({[(5aR,8R,9aR)-2-amino-4-oxo-6-sulfanyl-7-sulfido-3,5,5a,8,9a,10-hexahydro-4H-pyrano[3,2-g]pteridin-8-yl]methoxy}phosphinato)oxy]phosphinato}adenosine + PPi  (cytosol)
   Genes: tfr:BR63_07755 or rpne:NCTC8284_03738 or ccu:Ccur_01500
2. Adenylyl-Molybdopterin:Molybdate Molybdate Transferase (Amp-Forming), EC 2.10.1.1
   Molybdate + 5'-O-{[({[(5aR,8R,9aR)-2-amino-4-oxo-6-sulfanyl-7-sulfido-3,5,5a,8,9a,10-hexahydro-4H-pyrano[3,2-g]pteridin-8-yl]methoxy}phosphinato)oxy]phosphinato}adenosine + H+ ⇌ Mo-molybdopterin + H2O + AMP  (cytosol)
   Genes: lxl:KDY119_02433 or caer:CSV91_01775 or dsh:Dshi_3284 or jas:FJQ89_12780 or aai:AARI_04680 or iva:Isova_2221
Subsystem: molybdenum cofactor biosynthesis

1. S-Methyl-5'-Thioadenosine Amidohydrolase, EC 3.5.4.31
   5-Methylthioadenosine + H2O + H+ ⇌ 5'-Deoxy-5'-methylthioinosine + NH3  (cytosol)
   Genes: pchi:PC41400_28665 or nwa:Nwat_2128 or barc:AOA65_0827 or sno:Snov_3610
Subsystem: S-methyl-5'-thioadenosine degradation III

1. FMN reductase, EC 1.5.1.-, 1.5.1.29, 1.5.1.38
   FMN + NADPH + H+ ⇌ FMNH2 + NADP  (cytosol)
   Genes: caer:CSV91_07175 or dho:Dia5BBH33_16730 or cfon:HZU75_16575 or ddl:Desdi_1073
2. FMNH2:NAD+ oxidoreductase, EC 1.5.1.-, 1.5.1.29, 1.5.1.39
   NAD + FMNH2 ⇌ NADH + FMN + H+  (cytosol)
   Genes: dho:Dia5BBH33_16730 or ddl:Desdi_1073
Subsystem: Butirosin and neomycin biosynthesis

1. N-(6-Aminohexanoyl)-6-aminohexanoate amidohydrolase, EC 3.5.1.46
   N-(6-Aminohexanoyl)-6-aminohexanoate + H2O ⇌ 2 Epsilcapramine  (cytosol)
   Genes: ag:BAA05087
Subsystem: nylon-6 oligomer degradation

1. Acrylamidase, EC 3.5.1.4
   Acrylamide + H2O → Acrylate + NH3  (cytosol)
   Genes: vei:Veis_0353 or lagg:B0E33_10030
Subsystem: Styrene degradation

1. Alcohol:Nad+ Oxidoreductase, EC 1.1.1.1
   (2-Naphthyl)methanol + NAD ⇌ 2-Naphthaldehyde + NADH + H+  (cytosol)
   Genes: caer:CSV91_00485 or ttm:Tthe_0864 or caer:CSV91_03400 or sbu:SpiBuddy_2716
2. 1-Hydroxymethylnaphthalene:Nad+ Oxidoreductase, EC 1.1.1.1
   1-Naphthalenemethanol + NAD ⇌ 1-Naphthaldehyde + NADH + H+  (cytosol)
   Genes: caer:CSV91_00485 or ttm:Tthe_0864 or caer:CSV91_03400 or sbu:SpiBuddy_2716
Subsystem: Naphthalene degradation

1. 3,4-Dihydroxyphenylglycolaldehyde Reductase, EC 1.1.1.1
   3,4-Dihydroxymandelaldehyde + NADH + H+ ⇌ 3,4-Dihydroxyphenylethyleneglycol + NAD  (cytosol)
   Genes: caer:CSV91_00485 or ttm:Tthe_0864 or caer:CSV91_03400 or sbu:SpiBuddy_2716
2. 4-Hydroxyphenylpyruvate:oxygen oxidoreductase (decarboxylating), EC 1.2.3.13
   2 p-hydroxyphenylpyruvate + O2 → 2 4-Hydroxyphenylacetate + 2 CO2  (cytosol)
Subsystem: Tyrosine metabolism

1. GDPmannose:dolichyl-phosphate O-beta-D-mannosyltransferase, EC 2.4.1.83
   GDP-mannose + Dolichyl phosphate + H+ ⇌ Dolichyl phosphate D-mannose + GDP  (cytosol)
   Genes: dalk:DSCA_11400 or nph:NP_4658A or clz:BIU88_10815
Subsystem: N-Glycan biosynthesis

1. Glu-Trna(Gln):L-Glutamine Amido-Ligase(Adp-Forming), EC 6.3.5.7
   Glu-tRNA(Gln) + H2O + ATP + L-Glutamine ⇌ Gln-tRNA(Gln) + ADP + Phosphate + L-Glutamate + H+  (cytosol)
   Genes: caer:CSV91_09555 or caer:CSV91_09565 or caer:CSV91_09560
2. Asp-tRNA(Asn):L-glutamine amido-ligase (ADP-forming), EC 6.3.5.6
   Asn-tRNA(Asn) + ADP + Phosphate + L-Glutamate + 2 H+ ⇌ Asp-tRNA(Asn) + H2O + ATP + L-Glutamine  (cytosol)
   Genes: caer:CSV91_09555 or caer:CSV91_09565 or caer:CSV91_09560
Subsystem: Aminoacyl-tRNA biosynthesis

1. Palmitoyl-Coa Deacylase, EC 3.1.2.2, 3.1.2.22
   Palmitoyl-CoA + H2O → Palmitate + CoA + H+  (cytosol)
   Genes: arp:NIES39_D05890
2. Acetyl-Coa C-Acyltransferase, Putative / 3-Ketoacyl-Coa Thiolase, Putative, EC 2.3.1.16, 2.3.1.9
   Butyryl-CoA + Acetyl-CoA ⇌ 3-Oxohexanoyl-CoA + CoA  (cytosol)
   Genes: caer:CSV91_00980
Subsystem: Fatty acid elongation

1. CTP:3-deoxy-D-manno-octulosonate cytidylyltransferase, EC 2.7.7.38
   KDO + CTP → CMP-KDO + PPi + H+  (cytosol)
   Genes: lyj:FKV23_08795
2. Udp-2,3-Bis(3-Hydroxytetradecanoyl)Glucosamine:2,3-Bis-(3-Hydroxytetradecanoyl)-Alpha-D-Glucosaminyl-1-Phosphate 2,3-Bis(3-Hydroxytetradecanoyl)-Glucosaminyltransferase, EC 2.4.1.182
   UDP-2,3-bis(3-hydroxytetradecanoyl)glucosamine + Lipid X ⇌ Lipid A disaccharide + UDP  (cytosol)
   Genes: bacc:BRDCF_p905
Subsystem: Lipopolysaccharide biosynthesis

1. R06113, EC 3.2.1.122, 3.2.1.93
   H2O + Trehalose 6-phosphate ⇌ beta-D-Glucose + beta-D-Glucose 6-phosphate  (cytosol)
   Genes: caer:CSV91_09675 or caer:CSV91_04540
Subsystem: trehalose degradation I (low osmolarity)

1. Retinol Dehydrogenase, EC 1.1.1.1, 1.1.1.105
   Retinol + NAD ⇌ Retinal + NADH + H+  (cytosol)
   Genes: ttm:Tthe_0864
Subsystem: Retinol metabolism

1. ATP:carbamate phosphotransferase, EC 2.7.2.2
   Carbamate + ATP ⇌ ADP + Carbamoylphosphate  (cytosol)
   Genes: haxi:HAALTHF_04080n or caer:CSV91_07760 or caer:CSV91_07765 or caer:CSV91_08650
2. reduced ferredoxin:dinitrogen oxidoreductase (ATP-hydrolysing), EC 1.18.6.1
   N2 + 16 H2O + 16 ATP + 8 Reducedferredoxin ⇌ 16 ADP + 16 Phosphate + 2 NH3 + 6 H+ + 8 Oxidizedferredoxin + H2  (cytosol)
   Genes: mig:Metig_1419
Subsystem: Nitrogen metabolism

1. Valine--Pyruvate Aminotransferase, EC 2.6.1.66
   Pyruvate + L-Valine ⇌ L-Alanine + 3-Methyl-2-oxobutanoate  (cytosol)
   Genes: caer:CSV91_00450
2. Pyruvate:2-Oxobutanoate Acetaldehydetransferase (Decarboxylating), EC 2.2.1.6
   Pyruvate + H+ + 2-Oxobutyrate ⇌ CO2 + 2-Aceto-2-hydroxybutanoate  (cytosol)
Subsystem: Valine, leucine and isoleucine biosynthesis

1. Phosphoenolpyruvate:glycerone phosphotransferase, EC 2.7.1.121
   Phosphoenolpyruvate + Glycerone → Pyruvate + Glycerone-phosphate  (cytosol)
   Genes: pmad:BAY61_25345 or ahe:Arch_1122
Subsystem: glycerol degradation V

1. 3-aminopropanal:NAD+ oxidoreductase, EC 1.2.1.-, 1.2.1.19, 1.2.1.3
   3-Aminopropanal + H2O + NAD ⇌ beta-Alanine + NADH + 2 H+  (cytosol)
   Genes: caer:CSV91_00490
Subsystem: beta-Alanine metabolism

1. Aldehyde:NAD+ oxidoreductase, EC 1.2.1.3
   Perillaldehyde + H2O + NAD ⇌ Perillic acid + NADH + 2 H+  (cytosol)
   Genes: caer:CSV91_00490
Subsystem: Limonene and pinene degradation

1. D-Glucuronolactone:NAD+ oxidoreductase, EC 1.2.1.3
   Glucurone + 2 H2O + NAD ⇌ D-Glucarate + NADH + 3 H+  (cytosol)
   Genes: caer:CSV91_00490
Subsystem: Ascorbate and aldarate metabolism

1. Acyl-Coa Oxidase, EC 1.3.3.6
   Hexanoyl-CoA + O2 → (2E)-Hexenoyl-CoA + H2O2  (cytosol)
   Genes: fnu:FN1424
Subsystem: fatty acid beta-oxidation II (peroxisome)

1. Cephalosporin-C acetylhdrolase, EC 3.1.1.41
   Cephalosporin C + H2O ⇌ Deacetylcephalosporin C + Acetate + H+  (cytosol)
   Genes: caer:CSV91_00840 or ols:Olsu_1283
Subsystem: Penicillin and cephalosporin biosynthesis

1. Hydroxymethylglutaryl Coa Synthase, Mitochondrial, EC 2.3.3.10, 4.1.3.5
   H2O + Acetyl-CoA + Acetoacetyl-CoA → HMG-CoA + CoA + H+  (cytosol)
   Genes: nmg:Nmag_4021
Subsystem: Synthesis and degradation of ketone bodies

1. Udp-N-Acetyl-D-Glucosamine:Undecaprenyl-Phosphate N-Acetyl-D-Glucosamine Phosphotransferase, EC 2.7.8.33
   UDP-N-acetylglucosamine + Undecaprenylphosphate ⇌ Undecaprenyl diphospho N-acetyl-glucosamine + UMP  (cytosol)
   Genes: caer:CSV91_04015
Subsystem: enterobacterial common antigen biosynthesis

1. O3-Acetyl-L-serine acetate-lyase (adding hydrogen sulfide), EC 2.5.1.47
   O-Acetyl-L-serine + Selenide ⇌ Selenocysteine + Acetate  (cytosol)
   Genes: caer:CSV91_04475
Subsystem: superpathway of seleno-compound metabolism

1. Atp:3'-Dephospho-Coa 5-Triphosphoribosyltransferase, EC 2.4.2.52, 2.7.8.25
   ATP + Dephospho-CoA ⇌ 2'-(5''-triphosphoribosyl)-3'-dephospho-CoA + Adenine  (cytosol)
   Genes: auh:AWM75_07060
Subsystem: citrate lyase activation

1. Estrone 3-sulfate sulfohydrolase, EC 3.1.6.1, 3.1.6.2
   Estrone 3-sulfate + H2O → Estrone + Sulfate + H+  (cytosol)
   Genes: vir:X953_15095
Subsystem: Steroid hormone biosynthesis

1. phosphomevalonate decarboxylase
   5-phosphomevalonate + H+ → Isopentenyl phosphate + H2O + CO2  (cytosol)
Subsystem: mevalonate pathway II (archaea)

1. benzene-1,4-diol synthase, EC 3.5.4.-
   p-Aminophenol + H2O + H+ ⇌ NH3 + Quinol  (cytosol)
Subsystem: 4-aminophenol degradation

1. rxn45744_c
   16 Oxidized-ferredoxins + (2S)-2,3-bis{[(3R,7R,11R)-3,7,11,15-tetramethylhexadecyl]oxy}propyl phosphate ⇌ 2,3-Bis-O-(geranylgeranyl)glycerol 1-phosphate + 16 Reduced-ferredoxins + 16 H+  (cytosol)
2. rxn46348_c, EC 1.3.1.101
   8 NAD(P)+ + (2S)-2,3-bis{[(3R,7R,11R)-3,7,11,15-tetramethylhexadecyl]oxy}propyl phosphate ⇌ 8 NADH-P-OR-NOP + 8 H+ + 2,3-Bis-O-(geranylgeranyl)glycerol 1-phosphate  (cytosol)
Subsystem: archaetidylserine and archaetidylethanolamine biosynthesis

1. rxn41427_c, EC 2.8.1.m
   3 H+ + H2S + L-Aspartate4-semialdehyde + 2 Reduced-ferredoxins ⇌ H2O + Homocysteine + 2 Oxidized-ferredoxins  (cytosol)
Subsystem: L-methionine biosynthesis IV (archaea)

1. Geranyl-Diphosphate Diphosphate-Lyase [Cyclizing, (-)-Endo-Fenchol-Forming], EC 4.2.3.10
   H2O + Geranyldiphosphate ⇌ Fenchyl alcohol + PPi + H+  (cytosol)
Subsystem: Monoterpenoid biosynthesis

1. acyl-[acyl-carrier-protein] synthetase  (n-C10:0), EC 6.2.1.20
   Decanoate + ATP + ACP ⇌ PPi + AMP + H+ + Decanoyl-ACP  (cytosol)
Subsystem: 9-decynoate biosynthesis

1. Udp-N-Acetyl-D-Mannosamine:N-Acetyl-Beta-D-Glucosaminyldiphosphoundecaprenol Beta-1,4-N-Acetylmannosaminyltransferase, EC 2.4.1.187
   Undecaprenyl diphospho N-acetyl-glucosamine + UDP-N-acetyl-D-mannosamine ⇌ N-Acetyl-beta-D-mannosaminyl-1,4-N-acetyl-D- glucosaminyldiphosphoundecaprenol + UDP  (cytosol)
Subsystem: poly(ribitol phosphate) wall teichoic acid biosynthesis I (B. subtilis)

1. aryl-ester hydrolase, EC 3.1.1.-, 3.1.1.2
   4-Hydroxyphenylacetate + H2O ⇌ Acetate + Quinol  (cytosol)
Subsystem: Bisphenol degradation

1. RXN-9458.ce
   2 Fe2+ [extracellular] ⇌ 2 Fe2+ [cytosol]
Subsystem: iron reduction and absorption

1. Farnesyl Diphosphate:Isopentenyl Diphosphate Farnesyl Cistransferase, EC 2.5.1.-
   Isopentenyldiphosphate + Farnesyldiphosphate → trans,trans,cis-Geranylgeranyl diphosphate + PPi + H+  (cytosol)
Subsystem: rubber biosynthesis

1. L-Aspartate-4-Semialdehyde Hydro-Lyase (Adding Pyruvate And Cyclizing), EC 4.2.1.52
   Pyruvate + L-Aspartate4-semialdehyde → Dihydrodipicolinate + 2 H2O + H+  (cytosol)
Subsystem: L-lysine biosynthesis I

1. R09996
   2 NO ⇌ O2 + N2  (cytosol)
Subsystem: nitrite-dependent anaerobic methane oxidation

1. Reduced Flavodoxin:Dinitrogen Oxidoreductase (Atp-Hydrolysing), EC 1.19.6.1
   H2O + ATP + 7 H+ + N2 + 6 Reduced-flavodoxins ⇌ ADP + Phosphate + 2 NH3 + 6 Oxidized-flavodoxins  (cytosol)
Subsystem: nitrogen fixation II (flavodoxin)

1. SULFITE-REDUCTASE-FERREDOXIN-RXN, EC 1.8.7.1
   3 H2O + H2S + 6 Oxidized-ferredoxins ⇌ 6 H+ + Sulfite + 6 Reduced-ferredoxins  (cytosol)
Subsystem: assimilatory sulfate reduction II